AGORA2 Enterococcus faecalis B1623: Pyruvate metabolism
Organism: Enterococcus faecalis B1623
17 reactions and 23 genes.

reaction | equation | compartment | EC | gene rule | PMID
ACALD: acetaldehyde dehydrogenase (acetylating) | Acetaldehyde + CoA + NAD+ <-> Acetyl-CoA + H+ + NADH | cytosol | 1.2.1.10 | S9C_RS14165 or S9C_RS10575 | -
ACCOACL: Acetyl-CoA:carbon-dioxide ligase (ADP-forming) | Acetyl-CoA + Carboxybiotin-carboxyl-carrier protein -> Holocarboxylase (biotin covalent bound to Lys residue of apoC) + Malonyl-CoA | cytosol | 6.4.1.2 | S9C_RS19680 and S9C_RS19675 | -
POR4: Pyruvate-flavodoxin oxidoreductase (EC 1.2.7.-) | Acetyl-CoA + CO2 + Reduced ferredoxin <-> CoA + Oxidized ferredoxin + H+ + Pyruvate | cytosol | 1.2.7.1 | S9C_RS16715 or S9C_RS18200 | -
PFL: pyruvate formate lyase | CoA + Pyruvate -> Acetyl-CoA + Formate | cytosol | 2.3.1.54 | S9C_RS14110 or S9C_RS14105 | -
PTAr: phosphotransacetylase | Acetyl-CoA + phosphate <-> Acetyl phosphate + CoA | cytosol | 2.3.1.8 | S9C_RS10820 | -
ACKr: acetate kinase | Acetate + ATP <-> Acetyl phosphate + ADP | cytosol | 2.7.2.1 | S9C_RS15840 | -
ALCD19: alcohol dehydrogenase (glycerol) | D-Glyceraldehyde + H+ + NADH <-> Glycerol + NAD+ | cytosol | 1.1.1.1 | S9C_RS10575 or S9C_RS15105 or S9C_RS14210 | -
ALCD4: alcohol dehydrogenase (butanol) | butanol + NAD+ <-> Butanal + H+ + NADH | cytosol | 1.1.1.- | unknown gene and S9C_RS07190 | -
DHAPT: Dihydroxyacetone phosphotransferase | glycerone + Phosphoenolpyruvate -> Dihydroxyacetone phosphate + Pyruvate | cytosol | 2.7.1.121 | S9C_RS12895 or S9C_RS12895 or S9C_RS12905 or S9C_RS12900 | -
MGSA: Methylglyoxal Synthase | Dihydroxyacetone phosphate -> methylglyoxal + phosphate | cytosol | 4.2.3.3 | S9C_RS10770 | -
LGTHL: Lactoylglutathione Lyase | Reduced glutathione + methylglyoxal -> (R)-S-lactoylglutathionate(1-) | cytosol | 4.4.1.5 | S9C_RS11820 | -
GLYOX: Hydroxyacylglutathione Hydrolase | H2O + (R)-S-lactoylglutathionate(1-) -> Reduced glutathione + H+ + D-lactate | cytosol | 3.1.2.6 | S9C_RS17765 | -
LCADi: Lactaldehyde Dehydrogenase | H2O + (S)-lactaldehyde + NAD+ -> 2 H+ + L-lactate + NADH | cytosol | 1.2.1.22 | S9C_RS07470 | -
L_LACD: L-Lactate dehydrogenase, irreversible | 2 Ferricytochrome c + L-lactate -> 2 Ferrocytochrome C + 2 H+ + Pyruvate | cytosol | - | S9C_RS07475 or S9C_RS09360 | -
L_LACD2: L-Lactate dehydrogenase (ubiquinone) | L-lactate + Ubiquinone-8 -> Pyruvate + Ubiquinol-8 | cytosol | 1.1.2.3 | S9C_RS09360 or S9C_RS07475 | -
L_LACD3: L-Lactate dehydrogenase (menaquinone) | L-lactate + Menaquinone 8 -> Menaquinol 8 + Pyruvate | cytosol | 1.1.2.3 | S9C_RS07475 or S9C_RS09360 | -
ME2: Malic Enzyme (NADP) | L-malate + NADP+ -> CO2 + NADPH + Pyruvate | cytosol | 1.1.1.40 | S9C_RS12145 | -